AGORA2 Enterococcus faecium E4389: Pyrimidine catabolism
Organism: Enterococcus faecium E4389
7 reactions and 6 genes.

1. DCMP Deaminase, EC 3.5.4.12
   dCMP + H2O + H+ <-> dUMP + Ammonium  (cytosol)
   Genes: OM9_RS04610

2. Deoxycytidine Deaminase, EC 3.5.4.5
   Deoxycytidine + H2O + H+ -> Deoxyuridine + Ammonium  (cytosol)
   Genes: OM9_RS12040

3. NAD dependent dihydoorotic acid dehydrogenase
   (S)-dihydroorotate + NAD+ -> H+ + NADH + Orotate  (cytosol)
   Genes: 1138934.3.354_10.peg or 1138934.3.355_11.peg

4. DUTP Diphosphatase, EC 3.6.1.-, 3.6.1.23, 3.6.1.9
   dUTP + H2O -> dUMP + H+ + Diphosphate  (cytosol)
   Genes: OM9_RS15410

5. Cytidine Deaminase, EC 3.5.4.5
   Cytidine + H2O + H+ -> Ammonium + Uridine  (cytosol)
   Genes: OM9_RS12040

6. Pyrimidine-Nucleoside Phosphorylase (Uracil), EC 2.4.2.2, 2.4.2.3
   phosphate + Uridine <-> alpha-D-Ribose 1-phosphate + uracil  (cytosol)
   Genes: OM9_RS12050

7. pyrimidine nucleoside phosphorylase cytosine, EC 2.4.2.2
   cytosine + alpha-D-Ribose 1-phosphate <-> Cytidine + phosphate  (cytosol)
   Genes: OM9_RS12050